Lactobacillus rhamnosus strain 699_LRHA (Tjmoutinho/Lactobacillus): Phenylalanine metabolism
Organism: Lacticaseibacillus rhamnosus
3 reactions and 6 genes.
The model file names no subsystems; reactions are grouped by the subsystem or pathway that their identifiers have in BiGG, VMH, KEGG or MetaCyc, so a group may be only a fragment of its pathway.

1. 2-phenylacetamide amidohydrolase (rxn01843_c), EC 3.5.1.4
   H2O + H+ + 2-Phenylacetamide ⇌ NH3 + PACT  (cytosol)
   Genes: 47715__SBML_DOTmSBML_DOT__peg_._948

2. acetaldehyde:NAD+ oxidoreductase (CoA-acetylating) (rxn00171_c), EC 1.2.1.10
   NAD + CoA + Acetaldehyde ⇌ NADH + Acetyl-CoA + H+  (cytosol)
   Genes: 47715__SBML_DOTmSBML_DOT__peg_._1347

3. L-Phenylalanine:2-oxoglutarate aminotransferase (rxn00493_c), EC 2.6.1.1, 2.6.1.5, 2.6.1.57
   2-Oxoglutarate + L-Phenylalanine ⇌ L-Glutamate + Phenylpyruvate  (cytosol)
   Genes: (47715__SBML_DOTmSBML_DOT__peg_._1561 or 47715__SBML_DOTmSBML_DOT__peg_._298) or (47715__SBML_DOTmSBML_DOT__peg_._2449 or 47715__SBML_DOTmSBML_DOT__peg_._2459)

Genes: 47715__SBML_DOTmSBML_DOT__peg_._948, 47715__SBML_DOTmSBML_DOT__peg_._1347, 47715__SBML_DOTmSBML_DOT__peg_._1561, 47715__SBML_DOTmSBML_DOT__peg_._298, 47715__SBML_DOTmSBML_DOT__peg_._2449, 47715__SBML_DOTmSBML_DOT__peg_._2459